One subsystem of Path2Models BMID000000140559, a genome-scale metabolic model of Gordonia bronchialis (strain ATCC 25592 / DSM 43247 / JCM 3198 / NCTC 10667): 4 reactions and 8 genes.
The model assigns no subsystems; reactions are grouped by the KEGG pathway of their KEGG reaction, so a group may be only a fragment of its pathway. Arrows are two-way because the pipeline did not curate directions.

- H(+) + dTDP-4-dehydro-6-deoxy-L-mannose(2-) + NADPH ⇌ NADP(+) + dTDP-6-deoxy-beta-L-mannose in the intracellular. dTDP-6-deoxy-L-talose:NADP+ 4-oxidoreductase (EC 1.1.1.133, 1.1.1.134), encoded by Gbro_1853 or MetaCyc_GHJF_1872_MONOMER.
- dTDP-4-dehydro-6-deoxy-L-mannose(2-) ⇌ dTDP-4-dehydro-6-deoxy-alpha-D-glucose in the intracellular. dTDP-4-dehydro-6-deoxy-D-glucose 3,5-epimerase (EC 5.1.3.13), encoded by Gbro_0597 or MetaCyc_GHJF_608_MONOMER.
- H2O + dTDP-4-dehydro-6-deoxy-alpha-D-glucose ⇌ dTDP-alpha-D-glucose in the intracellular. dTDPglucose 4,6-hydro-lyase (EC 4.2.1.46), encoded by Gbro_0595 or MetaCyc_GHJF_606_MONOMER.
- H(+) + diphosphate(3-) + dTDP-alpha-D-glucose ⇌ H(+) + dTTP(3-) + alpha-D-glucose 1-phosphate(2-) in the intracellular. dTTP:alpha-D-glucose-1-phosphate thymidylyltransferase (EC 2.7.7.24, 2.7.7.33), encoded by Gbro_0596 or MetaCyc_GHJF_607_MONOMER.

Subsystem: Polyketide sugar unit biosynthesis